Alternate Carbon Metabolism in Escherichia coli str. K-12 substr. MG1655
Subsystem of wasV1nowV2 (SystemsBioinformatics/cbmpy), a genome-scale metabolic model of Escherichia coli str. K-12 substr. MG1655. It holds 123 reactions and 119 genes.
The model file names no subsystems; reactions are grouped by the subsystem or pathway that their identifiers have in BiGG, VMH, KEGG or MetaCyc, so a group may be only a fragment of its pathway.

- N-Acetylneuraminate → N-Acetyl-D-mannosamine + Pyruvate in the cytosol. N-Acetylneuraminate lyase (EC 4.1.3.3), encoded by nanA.
- N-Acetyl-D-mannosamine + ATP → N-Acetyl-D-mannosamine 6-phosphate + ADP + H+ in the cytosol. N-acetyl-D-mannosamine kinase (EC 2.7.1.60), encoded by nanK.
- methylisocitrate ⇌ Pyruvate + Succinate in the cytosol. methylisocitrate lyase (EC 4.1.3.30), encoded by prpB.
- 2-Dehydro-3-deoxy-D-galactonate 6-phosphate ⇌ Glyceraldehyde 3-phosphate + Pyruvate in the cytosol. _2-dehydro-3-deoxy-6-phosphogalactonate aldolase (EC 4.1.2.21, 4.1.2.55), encoded by b3692.
- D-Tagatose 1,6-biphosphate ⇌ Dihydroxyacetone phosphate + Glyceraldehyde 3-phosphate in the cytosol. Tagatose-bisphosphate aldolase (EC 4.1.2.40), encoded by (kbaY and kbaZ) or (gatY and gatZ).
- L-Rhamnulose 1-phosphate ⇌ Dihydroxyacetone phosphate + L-Lactaldehyde in the cytosol. Rhamnulose-1-phosphate aldolase (EC 4.1.2.19), encoded by rhaD.
- L-Fuculose 1-phosphate ⇌ Dihydroxyacetone phosphate + L-Lactaldehyde in the cytosol. L-fuculose 1-phosphate aldolase (EC 4.1.2.17), encoded by fucA or ygbL.
- Glycerol 3-phosphate + NADP+ ⇌ Dihydroxyacetone phosphate + H+ + NADPH in the cytosol. glycerol-3-phosphate dehydrogenase (NADP) (EC 1.1.1.94), encoded by gpsA.
- H+ + L-Lactaldehyde + NADH ⇌ (S)-Propane-1,2-diol + NAD+ in the cytosol. lacaldehyde reductase (S-propane-1,2-diol forming) (EC 1.1.1.77), encoded by fucO.
- (S)-Propane-1,2-diol [extraorganism] ⇌ (S)-Propane-1,2-diol [cytosol]. S-Propane-1,2-diol facilitated transport, encoded by unknown gene.
- Propanoyl-CoA + Succinate → Propionate (n-C3:0) + Succinyl-CoA in the cytosol. Propanoyl-CoA: succinate CoA-transferase (EC 2.8.3.1), encoded by scpC.
- ATP + CoA + Propionate (n-C3:0) → ADP + Phosphate + Propanoyl-CoA in the cytosol. acetate-CoA ligase (ADP-forming) (EC 6.2.1.13), encoded by prpE.
- Phosphate + Propanoyl-CoA → CoA + Propanoyl phosphate in the cytosol. Phosphate acetyltransferase (EC 2.3.1.222, 2.3.1.8), encoded by pta.
- ADP + Propanoyl phosphate ⇌ ATP + Propionate (n-C3:0) in the cytosol. Propionate kinase (EC 2.7.2.15), encoded by tdcD.
- H2O + Oxaloacetate + Propanoyl-CoA → 2-Methylcitrate + CoA + H+ in the cytosol. _2-methylcitrate synthase (EC 2.3.3.5), encoded by prpC.
- 2-Methylcitrate → cis-2-Methylaconitate + H2O in the cytosol. _2-methylcitrate dehydratase (EC 4.2.1.79), encoded by prpD.
- Succinyl-CoA → (R)-Methylmalonyl-CoA in the cytosol. Methylmalonyl-CoA mutase (EC 5.4.99.2), encoded by scpA.
- (R)-Methylmalonyl-CoA ⇌ (S)-Methylmalonyl-CoA in the cytosol. methylmalonyl-CoA epimerase (EC 5.1.99.1), encoded by unknown gene.
- H+ + (S)-Methylmalonyl-CoA → CO2 + Propanoyl-CoA in the cytosol. Methylmalonyl-CoA decarboxylase (EC 4.1.1.41, 4.1.1.9), encoded by scpB.
- 2-Deoxy-D-ribose 1-phosphate ⇌ 2-Deoxy-D-ribose 5-phosphate in the cytosol. phosphopentomutase 2 (deoxyribose) (EC 5.4.2.7), encoded by deoB.
- 2-Deoxy-D-ribose 5-phosphate → Acetaldehyde + Glyceraldehyde 3-phosphate in the cytosol. deoxyribose-phosphate aldolase (EC 4.1.2.4), encoded by deoC.
- Acetaldehyde + H2O + NAD+ → Acetate + 2 H+ + NADH in the cytosol. aldehyde dehydrogenase (acetaldehyde, NAD) (EC 1.2.1.3, 1.2.1.5), encoded by puuC.
- NAD+ + D-Sorbitol 6-phosphate ⇌ D-Fructose 6-phosphate + H+ + NADH in the cytosol. sorbitol-6-phosphate dehydrogenase (EC 1.1.1.140), encoded by srlD.
- D-Mannitol 1-phosphate + NAD+ ⇌ D-Fructose 6-phosphate + H+ + NADH in the cytosol. mannitol-1-phosphate 5-dehydrogenase (EC 1.1.1.17), encoded by mtlD.
- D-Mannose 6-phosphate ⇌ D-Fructose 6-phosphate in the cytosol. mannose-6-phosphate isomerase (EC 5.3.1.8), encoded by manA.
- Acetyl-CoA + Butyrate (n-C4:0) → Acetate + Butanoyl-CoA in the cytosol. Acetyl-CoA:butyrate-CoA transferase (EC 2.8.3.8), encoded by atoA and atoD.
- Butanoyl-CoA + FAD + H2O + NAD+ → Acetoacetyl-CoA + FADH2 + H+ + NADH in the cytosol. fatty acid oxidation (Butanoyl-CoA ), encoded by fadE and fadB.
- 2-Oxoglutarate + O2 + Taurine → Aminoacetaldehyde + CO2 + H+ + Sulfite + Succinate in the cytosol. Taurine dioxygenase (EC 1.14.11.17), encoded by tauD.
- H2O + Sucrose 6-phosphate → D-Fructose + D-Glucose 6-phosphate in the cytosol. beta-fructofuranosidase (EC 3.2.1.26), encoded by unknown gene.
- D-Glucose 6-phosphate + UDPglucose → H+ + alpha,alpha'-Trehalose 6-phosphate + UDP in the cytosol. alpha,alpha-trehalose-phosphate synthase (UDP-forming) (EC 2.4.1.15), encoded by otsA.
- H2O + alpha,alpha'-Trehalose 6-phosphate → Phosphate + Trehalose in the cytosol. trehalose-phosphatase (EC 3.1.3.12), encoded by otsB.
- H2O + Trehalose → 2 D-Glucose in the cytosol. alpha,alpha-trehalase (EC 3.2.1.28), encoded by treF.
- H2O + alpha,alpha'-Trehalose 6-phosphate → D-Glucose 6-phosphate + D-Glucose in the cytosol. trehalose-6-phosphate hydrolase (EC 3.2.1.122, 3.2.1.93), encoded by treC.
- D-Glucose 1-phosphate ⇌ D-Glucose 6-phosphate in the cytosol. phosphoglucomutase (EC 5.4.2.2, 5.4.2.5, 5.4.2.8), encoded by pgm or yqaB.
- UDPglucose ⇌ UDPgalactose in the cytosol. UDPglucose 4-epimerase (EC 5.1.3.2), encoded by galE.
- alpha-D-Galactose 1-phosphate + UDPglucose ⇌ D-Glucose 1-phosphate + UDPgalactose in the cytosol. UDPglucose--hexose-1-phosphate uridylyltransferase (EC 2.7.7.12), encoded by galT.
- Maltoheptaose + Phosphate ⇌ D-Glucose 1-phosphate + Maltohexaose in the cytosol. Maltodextrin phosphorylase (maltoheptaose) (EC 2.4.1.1), encoded by malP.
- Maltopentaose + Phosphate ⇌ D-Glucose 1-phosphate + Maltotetraose in the cytosol. Maltodextrin phosphorylase (maltopentaose) (EC 2.4.1.1), encoded by malP.
- Maltohexaose + Phosphate ⇌ D-Glucose 1-phosphate + Maltopentaose in the cytosol. Maltodextrin phosphorylase (maltohexaose) (EC 2.4.1.1), encoded by malP.
- H2O + Maltopentaose → D-Glucose + Maltotetraose in the cytosol. Maltodextrin glucosidase (maltopentaose) (EC 3.2.1.20, 3.2.1.74), encoded by malZ.
- H2O + Maltotetraose → D-Glucose + Maltotriose in the cytosol. Maltodextrin glucosidase (maltotetraose), encoded by malZ.
- H2O + Maltotriose → D-Glucose + Maltose in the cytosol. Maltodextrin glucosidase (maltotriose) (EC 3.2.1.20), encoded by malZ.
- Maltose + Maltotriose → D-Glucose + Maltotetraose in the cytosol. Amylomaltase (maltotriose) (EC 2.4.1.25), encoded by malQ.
- Maltose + Maltotetraose → D-Glucose + Maltopentaose in the cytosol. Amylomaltase (maltotetraose) (EC 2.4.1.25), encoded by malQ.
- Maltose + Maltopentaose → D-Glucose + Maltohexaose in the cytosol. Amylomaltase (maltopentaose) (EC 2.4.1.25), encoded by malQ.
- H2O + Maltohexaose → D-Glucose + Maltopentaose in the cytosol. Maltodextrin glucosidase (maltohexaose) (EC 3.2.1.20), encoded by malZ.
- Maltose + Maltohexaose → D-Glucose + Maltoheptaose in the cytosol. Amylomaltase (maltohexaose) (EC 2.4.1.25), encoded by malQ.
- H2O + Maltoheptaose → D-Glucose + Maltohexaose in the cytosol. Maltodextrin glucosidase (maltoheptaose) (EC 3.2.1.20), encoded by malZ.
- 3-(3-hydroxy-phenyl)propionate + H+ + NADH + O2 → 3-(2,3-Dihydroxyphenyl)propanoate + H2O + NAD+ in the cytosol. _3-(3-hydroxy-phenyl)propionate hydroxylase (EC 1.14.13.127), encoded by mhpA.
- 3-(2,3-Dihydroxyphenyl)propanoate + O2 → 2-Hydroxy-6-oxonona-2,4-diene-1,9-dioate in the cytosol. _2,3-dihydroxypheylpropionate 1,2-dioxygenase (EC 1.13.11.16), encoded by mhpB.
- H2O + 2-Hydroxy-6-oxonona-2,4-diene-1,9-dioate → 2 H+ + 2-Oxopent-4-enoate + Succinate in the cytosol. _2-hydroxy-6-ketonona-2,4-dienedioic acid hydrolase (EC 3.7.1.14), encoded by mhpC.
- H2O + 2-Oxopent-4-enoate → 4-Hydroxy-2-oxopentanoate in the cytosol. _2-oxopent-4-enoate hydratase (EC 4.2.1.80), encoded by mhpD.
- 4-Hydroxy-2-oxopentanoate → Acetaldehyde + Pyruvate in the cytosol. _4-hydroxy-2-oxopentanoate aldolase (EC 4.1.2, 4.1.2.n4, 4.1.3.39), encoded by mhpE.
- H2O + Melibiose → D-Galactose + D-Glucose in the cytosol. a-galactosidase (melibiose) (EC 3.2.1.22), encoded by melA.
- ATP + D-Galactose ⇌ ADP + alpha-D-Galactose 1-phosphate + H+ in the cytosol. galactokinase (EC 2.7.1.6), encoded by galK or wcaK.
- H2O + Lactose → D-Galactose + D-Glucose in the cytosol. b-galactosidase (EC 3.2.1.108, 3.2.1.23), encoded by lacZ or bglX.
- D-Mannonate + NAD+ ⇌ D-Fructuronate + H+ + NADH in the cytosol. Mannonate oxidoreductase (EC 1.1.1.57), encoded by uxuB.
- D-Glucuronate ⇌ D-Fructuronate in the cytosol. glucuronate isomerase (D-glucuronate) (EC 5.3.1.12), encoded by uxaC.
- trans-Cinnamate + H+ + NADH + O2 → cis-3-(3-carboxyethenyl)-3,5-cyclohexadiene-1,2-diol + NAD+ in the cytosol. Cinnamate dioxygenase (EC 1.14.12.19), encoded by hcaD and hcaF and hcaE and hcaC.
- cis-3-(3-carboxyethenyl)-3,5-cyclohexadiene-1,2-diol + NAD+ → 2,3-dihydroxicinnamic acid + H+ + NADH in the cytosol. _2,3-dihydroxycinnamate dehydrogenase (EC 1.3.1.87), encoded by hcaB.
- 2,3-dihydroxicinnamic acid + O2 → 2-hydroxy-6-ketononatrienedioate in the cytosol. _2,3-dihydroxycinnamate 1,2-dioxygenase (EC 1.13.11.16), encoded by mhpB.
- H2O + 2-hydroxy-6-ketononatrienedioate → Fumarate + 2 H+ + 2-Oxopent-4-enoate in the cytosol. _2-hydroxy-6-ketononotrienedioate hydrolase (EC 3.7.1.14), encoded by mhpC.
- Acetoacetate + Acetyl-CoA → Acetoacetyl-CoA + Acetate in the cytosol. acetyl-CoA:acetoacetyl-CoA transferase (EC 2.8.3.8, 2.8.3.9), encoded by atoA and atoD.
- 3-hydroxycinnamic acid + H+ + NADH + O2 → 2,3-dihydroxicinnamic acid + H2O + NAD+ in the cytosol. _3-hydroxycinnamate hydroxylase (EC 1.14.13.127), encoded by mhpA.
- 2,3-Dioxo-L-gulonate + H+ + NADH → 3-Dehydro-L-gulonate + NAD+ in the cytosol. _2,3 dioxo-L-gulonate reductase (EC 1.1.1.130), encoded by yiaK.
- D-Galacturonate ⇌ D-Tagaturonate in the cytosol. glucuronate isomerase (D-galacturonate) (EC 5.3.1.12), encoded by uxaC.
- D-Altronate + NAD+ ⇌ H+ + NADH + D-Tagaturonate in the cytosol. tagaturonate reductase (EC 1.1.1.58), encoded by uxaB.
- N-Acetyl-D-glucosamine 6-phosphate + H2O → Acetate + D-Glucosamine 6-phosphate in the cytosol. N-acetylglucosamine-6-phosphate deacetylase (EC 3.5.1.25), encoded by nagA.
- D-Glucosamine 6-phosphate + H2O → D-Fructose 6-phosphate + Ammonium in the cytosol. glucosamine-6-phosphate deaminase (EC 3.5.99.6), encoded by nagB.
- 2-Dehydro-D-gluconate + H+ + NADPH → D-Gluconate + NADP+ in the cytosol. _2-dehydro-D-gluconate reductase (NADPH) (EC 1.1.1.215), encoded by ghrB.
- ATP + D-Gluconate → 6-Phospho-D-gluconate + ADP + H+ in the cytosol. gluconokinase (EC 2.7.1.12), encoded by idnK or gntK.
- 5-Dehydro-D-gluconate + H+ + NADPH ⇌ D-Gluconate + NADP+ in the cytosol. _5-dehydro-D-gluconate reductase (EC 1.1.1, 1.1.1.69), encoded by idnO.
- 2-Dehydro-D-gluconate + H+ + NADH → D-Gluconate + NAD+ in the cytosol. _2-dehydro-D-gluconate reductase (NADH), encoded by ghrB.
- Arbutin 6-phosphate + H2O → D-Glucose 6-phosphate + Hydroquinone in the cytosol. Arbutin 6-phosphate glucohydrolase (EC 3.2.1.86), encoded by bglA.
- D-Mannonate → 2-Dehydro-3-deoxy-D-gluconate + H2O in the cytosol. D-mannonate hydrolyase (EC 4.2.1.8), encoded by uxuA.
- 2-Dehydro-3-deoxy-D-gluconate + ATP → 2-Dehydro-3-deoxy-D-gluconate 6-phosphate + ADP + H+ in the cytosol. _2-dehydro-3-deoxygluconokinase (EC 2.7.1.178, 2.7.1.45), encoded by kdgK.
- L-tartrate → H2O + Oxaloacetate in the cytosol. L(+)-tartrate dehydratase (EC 4.2.1.32), encoded by ttdB and ttdA.
- alpha-D-Ribose 1-phosphate ⇌ alpha-D-Ribose 5-phosphate in the cytosol. phosphopentomutase (EC 5.4.2, 5.4.2.2, 5.4.2.7), encoded by deoB or yhfW.
- L-Fucose ⇌ L-fuculose in the cytosol. L-fucose isomerase (EC 5.3.1.3), encoded by fucI.
- ATP + L-fuculose → ADP + L-Fuculose 1-phosphate + H+ in the cytosol. L-fuculokinase (EC 2.7.1.51), encoded by fucK.
- D-Ribulose 5-phosphate ⇌ D-Arabinose 5-phosphate in the cytosol. arabinose-5-phosphate isomerase (EC 5.3.1.13), encoded by unknown gene.
- H+ + NADH + O2 + Phenylpropanoate → cis-3-(3-carboxyethyl)-3,5-cyclohexadiene-1,2-diol + NAD+ in the cytosol. Phenylpropanoate Dioxygenase (EC 1.14.12.19), encoded by hcaD and hcaF and hcaE and hcaC.
- cis-3-(3-carboxyethyl)-3,5-cyclohexadiene-1,2-diol + NAD+ → 3-(2,3-Dihydroxyphenyl)propanoate + H+ + NADH in the cytosol. _2,3-dihydroxyphenylpropionate dehydrogenase (EC 1.3.1.87), encoded by hcaB.
- 2,5-diketo-D-gluconate + H+ + NADPH → 5-Dehydro-D-gluconate + NADP+ in the cytosol. _2,5-diketo-D-gluconate reductase (NADPH) (EC 1.1.1, 1.1.1.215), encoded by ghrB.
- 5-Dehydro-D-gluconate + H+ + NADH ⇌ L-Idonate + NAD+ in the cytosol. L-idonate 5-dehydrogenase (EC 1.1.1.264, 1.1.1.366), encoded by idnD.
- 5-Dehydro-D-gluconate + H+ + NADPH → L-Idonate + NADP+ in the cytosol. L-indonate 5-dehydrogenase (NADP) (EC 1.1.1.264), encoded by idnD.
- 2-Phosphoglycolate + H2O → Glycolate + Phosphate in the cytosol. Phosphoglycolate phosphatase (EC 3.1.3.18), encoded by gph.
- Glycolate + Ubiquinone-8 → Glyoxylate + Ubiquinol-8 in the cytosol. Glycolate oxidase, encoded by glcD and b2978.
- Glycolate + Menaquinone 8 → Glyoxylate + Menaquinol 8 in the cytosol. Glycolate oxidase, encoded by glcD and b2978.
- 2-Demethylmenaquinone 8 + Glycolate → 2-Demethylmenaquinol 8 + Glyoxylate in the cytosol. Glycolate oxidase, encoded by glcD and b2978.
- 2,5-diketo-D-gluconate + H+ + NADPH → 2-Dehydro-L-gulonate + NADP+ in the cytosol. _2,5-diketo-D-gluconate reductase, encoded by dkgB or dkgA.
- 2-Dehydro-L-gulonate + H+ + NADH → L-Idonate + NAD+ in the cytosol. _2-dehydro-L-gulonate reductase (NADH), encoded by ghrB.
- 2-Dehydro-L-gulonate + H+ + NADPH → L-Idonate + NADP+ in the cytosol. _2-dehydro-L-gulonate reductase (NADPH), encoded by ghrB.
- ATP + CoA + Phenylacetic acid → AMP + Phenylacetyl-CoA + Diphosphate in the cytosol. phenylacetate-CoA ligase (EC 6.2.1.30), encoded by paaK.
- D-Mannose 1-phosphate ⇌ D-Mannose 6-phosphate in the cytosol. phosphomannomutase (EC 5.4.2.8), encoded by cpsG.
- 3-keto-L-gulonate-6-phosphate + H+ → CO2 + L-Xylulose 5-phosphate in the cytosol. _3-keto-L-gulonate 6-phosphate decarboxylase (EC 4.1.1.85), encoded by ulaD or sgbH.
- L-Xylulose 5-phosphate → L-Ribulose 5-phosphate in the cytosol. L-xylulose 5-phosphate 3-epimerase (EC 5.-.-.-, 5.1.3.22), encoded by ulaE.
- L-Ribulose 5-phosphate ⇌ D-Xylulose 5-phosphate in the cytosol. L-ribulose-phosphate 4-epimerase (EC 5.1.3.4), encoded by araD or sgbE or ulaF.
- L-Arabinose ⇌ L-Ribulose in the cytosol. L-arabinose isomerase (EC 5.3.1.4, 5.3.1.5), encoded by araA.
- ATP + L-Ribulose → ADP + H+ + L-Ribulose 5-phosphate in the cytosol. L-ribulokinase (L-ribulose) (EC 2.7.1.16), encoded by araB.
- ATP + D-Fructose 1-phosphate → ADP + D-Fructose 1,6-bisphosphate + H+ in the cytosol. fructose-1-phosphate kinase (EC 2.7.1.56), encoded by fruK.
- D-Altronate → 2-Dehydro-3-deoxy-D-gluconate + H2O in the cytosol. altronate hydrolase (EC 4.2.1.7), encoded by uxaA.
- ATP + D-Ribose → ADP + H+ + alpha-D-Ribose 5-phosphate in the cytosol. ribokinase (EC 2.7.1.15), encoded by rbsK.
- 2-Oxobutanoate + CoA → Formate + Propanoyl-CoA in the cytosol. _2-Oxobutanoate formate lyase (EC 2.3.1, 2.3.1.54), encoded by tdcE or (pflA and pflB).
- D-Glyceraldehyde + H+ + NADH ⇌ Glycerol + NAD+ in the cytosol. alcohol dehydrogenase (glycerol) (EC 1.1.1.21, 1.1.1.72), encoded by frmA.
- Glycerol + NAD+ → Dihydroxyacetone + H+ + NADH in the cytosol. Glycerol dehydrogenase (EC 1.1.1.6), encoded by gldA.
- Dihydroxyacetone + Phosphoenolpyruvate → Dihydroxyacetone phosphate + Pyruvate in the cytosol. Dihydroxyacetone phosphotransferase (EC 2.7.1.121), encoded by ptsH and dhaK and dhaL and ptsI and dhaM.
- ATP + Glycerol → ADP + Glycerol 3-phosphate + H+ in the cytosol. glycerol kinase (EC 2.7.1.30), encoded by glpK.
- D-Glucarate → 5-Dehydro-4-deoxy-D-glucarate + H2O in the cytosol. glucarate dehydratase (EC 4.2.1.40), encoded by gudD or gudX.
- 5-Dehydro-4-deoxy-D-glucarate → 2-Hydroxy-3-oxopropanoate + Pyruvate in the cytosol. _5-dehydro-4-deoxyglucarate aldolase (EC 4.1.2.20), encoded by garL.
- Hydroxypyruvate ⇌ 2-Hydroxy-3-oxopropanoate in the cytosol. hydroxypyruvate isomerase (EC 5.3.1.22), encoded by hyi.
- 2,5-diketo-D-gluconate + H+ + NADH → 5-Dehydro-D-gluconate + NAD+ in the cytosol. _2,5-diketo-D-gluconate reductase (NADH), encoded by ghrB.
- D-Galactonate → 2-Dehydro-3-deoxy-D-galactonate + H2O in the cytosol. galactonate dehydratase (EC 4.2.1.140, 4.2.1.6), encoded by b3692.
- 2-Dehydro-3-deoxy-D-galactonate + ATP → 2-Dehydro-3-deoxy-D-galactonate 6-phosphate + ADP + H+ in the cytosol. _2-dehydro-3-deoxygalactonokinase (EC 2.7.1.178, 2.7.1.58), encoded by dgoK.
- Galactitol 1-phosphate + NAD+ ⇌ H+ + NADH + D-Tagatose 6-phosphate in the cytosol. Galactitol-1-phosphate dehydrogenase (EC 1.1.1.251, 1.1.1.), encoded by gatD.
- ATP + D-Tagatose 6-phosphate → ADP + H+ + D-Tagatose 1,6-biphosphate in the cytosol. Phosphofructokinase (EC 2.7.1.11, 2.7.1.144, 2.7.1.56), encoded by fruK or pfkB or (kbaY and kbaZ).
- H+ + Hydroxypyruvate + NADH → (R)-Glycerate + NAD+ in the cytosol. Hydroxypyruvate reductase (NADH) (EC 1.1.1.26, 1.1.1.29, 1.1.1.81), encoded by ghrA or ghrB.
- H+ + Hydroxypyruvate + NADPH → (R)-Glycerate + NADP+ in the cytosol. Hydroxypyruvate reductase (NADPH) (EC 1.1.1, 1.1.1.79, 1.1.1.81), encoded by ghrA or ghrB.
- D-Galactarate → 5-Dehydro-4-deoxy-D-glucarate + H2O in the cytosol. galactarate dehydratase (EC 4.2.1.42), encoded by garD.
- D-Xylose ⇌ D-Xylulose in the cytosol. xylose isomerase (EC 5.3.1.5), encoded by xylA.
- ATP + D-Xylulose → ADP + H+ + D-Xylulose 5-phosphate in the cytosol. xylulokinase (EC 2.7.1.17), encoded by xylB.
- L-Rhamnose ⇌ L-Rhamnulose in the cytosol. L-rhamnose isomerase (EC 5.3.1.14), encoded by rhaA.
- ATP + L-Rhamnulose → ADP + H+ + L-Rhamnulose 1-phosphate in the cytosol. rhamnulokinase (EC 2.7.1.5), encoded by rhaB.